KBase model GCF_000317615.1: Ubiquinone and other terpenoid-quinone biosynthesis
Organism: Dactylococcopsis salina PCC 8305
16 reactions and 13 genes.
The model file names no subsystems; reactions are grouped by the subsystem or pathway that their identifiers have in BiGG, VMH, KEGG or MetaCyc, so a group may be only a fragment of its pathway.

1. solanesyl-diphosphate:4-hydroxybenzoate nonaprenyltransferase (rxn05034_c0), EC 2.5.1.39
   4-Hydroxybenzoate + Solanesyl diphosphate ⇌ PPi + H+ + Nonaprenyl-4-hydroxybenzoate  (cytosol)
   Genes: DACSA_RS04915
   KEGG R07273

2. L-Tyrosine:2-oxoglutarate aminotransferase (rxn00527_c0), EC 2.6.1.1, 2.6.1.5, 2.6.1.57
   2-Oxoglutarate + L-Tyrosine ⇌ L-Glutamate + p-hydroxyphenylpyruvate  (cytosol)
   Genes: (DACSA_RS11710 and DACSA_RS07265 and DACSA_RS16220) or DACSA_RS02560
   KEGG R00734

3. 4-Hydroxyphenylpyruvate:oxygen oxidoreductase (hydroxylating,decarboxylating) (rxn01827_c0), EC 1.13.11.27
   O2 + p-hydroxyphenylpyruvate ⇌ CO2 + Homogentisate  (cytosol)
   Genes: DACSA_RS13560
   KEGG R02521

4. all-trans-octaprenyl-diphosphate:4-hydroxybenzoate 3-octaprenyltransferase (rxn03893_c0), EC 2.5.1.-, 2.5.1.39
   4-Hydroxybenzoate + Farnesylfarnesylgeraniol → PPi + H+ + 3-Octaprenyl-4-hydroxybenzoate  (cytosol)
   Genes: DACSA_RS04915
   KEGG R05615

5. 3-octaprenyl-4-hydroxybenzoate carboxy-lyase (rxn03393_c0), EC 4.1.1.-
   H+ + 3-Octaprenyl-4-hydroxybenzoate → CO2 + 2-Octaprenylphenol  (cytosol)
   Genes: DACSA_RS17220 or DACSA_RS06270
   KEGG R04986

6. Chorismate hydroxymutase (rxn01258_c0), EC 5.4.4.2, 5.4.99.6
   Chorismate ⇌ Isochorismate  (cytosol)
   Genes: DACSA_RS00555
   KEGG R01717

7. 2-succinyl-5-enolpyruvyl-6-hydroxy-3-cyclohexene-1-carboxylate synthase (rxn11702_c0), EC 2.2.1.9
   2-Oxoglutarate + H+ + Isochorismate → CO2 + 2-Succinyl-5-enolpyruvyl-6-hydroxy-3-cyclohexene-1-carboxylate  (cytosol)
   Genes: DACSA_RS06590
   KEGG R08165

8. 2-succinyl-6-hydroxy-2,4-cyclohexadiene-1-carboxylate synthase (rxn11703_c0), EC 4.2.99.20
   2-Succinyl-5-enolpyruvyl-6-hydroxy-3-cyclohexene-1-carboxylate → Pyruvate + SHCHC  (cytosol)
   KEGG R08166

9. (1R,6R)-6-hydroxy-2-succinylcyclohexa-2,4-diene-1-carboxylate hydrolyase (2-succinylbenzoate-forming) (rxn02832_c0), EC 4.2.1.113
   SHCHC → H2O + Succinylbenzoate  (cytosol)
   Genes: DACSA_RS03915
   KEGG R04031

10. O-Succinylbenzoate:CoA ligase (AMP-forming) (rxn02831_c0), EC 6.2.1.26
   ATP + CoA + Succinylbenzoate → PPi + AMP + H+ + Succinylbenzoyl-CoA  (cytosol)
   Genes: DACSA_RS03910
   KEGG R04030

11. O-Succinylbenzoyl-CoA 1,4-dihydroxy-2-naphthoate-lyase (rxn02898_c0), EC 4.1.3.36
   Succinylbenzoyl-CoA → CoA + 1-4-Dihydroxy-2-naphthoate  (cytosol)
   Genes: DACSA_RS15200
   KEGG R04150

12. 4-(2-carboxyphenyl)-4-oxobutanoyl-CoA dehydratase (cyclizing) (rxn05024_c0), EC 4.1.3.36
   H+ + Succinylbenzoyl-CoA → H2O + 1,4-Dihydroxy-2-naphthoyl-CoA  (cytosol)
   Genes: DACSA_RS15200
   KEGG R07263

13. rxn03397_c0, EC 2.1.1.201
   S-Adenosyl-L-methionine + 2-Octaprenyl-6-methoxy-1,4-benzoquinone → S-Adenosyl-homocysteine + H+ + 2-Octaprenyl-3-methyl-6-methoxy-1,4-benzoquinone  (cytosol)
   KEGG R04990

14. 2-Octaprenyl-3-methyl-6-methoxy-1,4-benzoquinone ,NADPH2:oxygen oxidoreductase (rxn04139_c0), EC 1.14.13.-
   NADPH + O2 + H+ + 2-Octaprenyl-3-methyl-6-methoxy-1,4-benzoquinone → H2O + NADP + 2-Octaprenyl-3-methyl-5-hydroxy-6-methoxy-1,4-benzoquinone  (cytosol)
   KEGG R06146

15. 3-demethylubiquinone-9 3-o-methyltransferase (rxn11946_c0), EC 2.1.1.64
   S-Adenosyl-L-methionine + 2-Octaprenyl-3-methyl-5-hydroxy-6-methoxy-1,4-benzoquinone → S-Adenosyl-homocysteine + H+ + Ubiquinone-8  (cytosol)
   KEGG R05614

16. S-adenosyl-L-methionine:3-(all-trans-octaprenyl)benzene-1,2-diol 2-O-methyltransferase (rxn03395_c0), EC 2.1.1.222
   S-Adenosyl-L-methionine + 2-Octaprenyl-6-hydroxyphenol → S-Adenosyl-homocysteine + H+ + 2-Octaprenyl-6-methoxyphenol  (cytosol)
   KEGG R04988

Genes: DACSA_RS15200, DACSA_RS04915, DACSA_RS11710, DACSA_RS07265, DACSA_RS16220, DACSA_RS02560, DACSA_RS13560, DACSA_RS17220, DACSA_RS06270, DACSA_RS06590, DACSA_RS03910, DACSA_RS00555, DACSA_RS03915